Pathway: Fructose and mannose metabolism - Sphingomonas sp. So64.6b
KEGG pathway spso00051
Organism: Sphingomonas sp. So64.6b (Prokaryotes > Bacteria > Alphaproteobacteria > Sphingomonas)
Projected from a reference pathway through KEGG orthologs, so not all of it need apply to this organism.
Only part of this genome's gene assignments is listed here.
Class: Metabolism > Carbohydrate metabolism

Reactions
D-Fructose 1,6-bisphosphate => D-Fructose 6-phosphate. D-Fructose 1,6-bisphosphate + H2O <=> D-Fructose 6-phosphate + Orthophosphate (R00762, EC 3.1.3.11). Catalysed by fructose-1,6-bisphosphatase II / sedoheptulose-1,7-bisphosphatase: glpX (G4G27_14220).
L-Rhamnose <=> L-Rhamnulose (R02437, EC 5.3.1.14). Catalysed by L-rhamnose isomerase / sugar isomerase: G4G27_20775.
D-Allose 6-phosphate <=> D-Allulose 6-phosphate (R09030, EC 5.3.1.6). Catalysed by ribose 5-phosphate isomerase B: rpiB (G4G27_20670).
